"Amino sugar and nucleotide sugar metabolism" in an organism or community that the file does not name
Subsystem of iPfu, Genome-scale metabolic model of Pyrococcus furiosus Strain DSM 3638 (zhanglab/GEM-iPfu), a genome-scale metabolic model of an organism or community that the file does not name. It holds 6 reactions and 6 genes.

reaction | equation | compartment | EC | gene rule | PMID
GTP:alpha-D-mannose-1-phosphate guanylyltransferase | GTP + D-Mannose 1-phosphate → Diphosphate + GDP-D-mannose | cytosol | 2.7.7.13 | PF0589 | 26290359
UDP-D-glucuronate carboxy-lyase (UDP-D-xylose-forming) | UDP-D-glucuronate ⇌ CO2 + UDP-D-xylose | cytosol | 4.1.1.35 | PF1357 | -
D-mannose-6-phosphate aldose-ketose-isomerase, Phosphomannose isomerase (PMI) | D-Mannose 6-phosphate ⇌ D-Fructose 6-phosphate (F6P) | cytosol | 5.3.1.8 | PF0589 | 26290359
D-Glucosamine 1-phosphate 1,6-phosphomutase | D-Glucosamine 1-phosphate ⇌ D-Glucosamine 6-phosphate | cytosol | 5.4.2.10 | PF0861 or PF0588 | -
Acetyl-CoA:D-glucosamine-1-phosphate N-acetyltransferase | Acetyl-CoA (AcCoA) + D-Glucosamine 1-phosphate ⇌ Coenzyme A (CoA) + N-Acetyl-D-glucosamine 1-phosphate | cytosol | 2.3.1.157 | PF0235 | -
GDP-4-amino-4,6-dideoxy-alpha-D-mannose:2-oxoglutarate aminotransferase | 2-Oxoglutarate (Akg) + GDP-4-amino-4,6-dideoxy-alpha-D-mannose ⇌ L-Glutamic acid (Glu-L) + GDP-4-dehydro-6-deoxy-D-mannose | cytosol | 2.6.1.102 | PF0767 | -

Genes: PF0589, PF1357, PF0861, PF0588, PF0235, PF0767